Streptomycin biosynthesis in Prevotella intermedia
Subsystem of 28131.19 (emmamglass/ProbioticsAndWomensHealth), a genome-scale metabolic model of Prevotella intermedia. It holds 6 reactions and 8 genes.
The model file names no subsystems; reactions are grouped by the subsystem or pathway that their identifiers have in BiGG, VMH, KEGG or MetaCyc, so a group may be only a fragment of its pathway.
Gene identifiers with a prefix, such as xyl:ET495_09035, appear to be sequence matches in KEGG and can belong to other species.

reaction | equation | compartment | EC | gene rule | PMID
rxn33715_c: Dttp:Alpha-D-Glucose-1-Phosphate Thymidylyltransferase | TTP + Glucose-1-phosphate <=> dTDPglucose + PPi | cytosol | 2.7.7.24 | xyl:ET495_09035 or pit:PIN17_A1835 | -
rxn33182_c: Dtdp-Glucose 4,6-Dehydratase | dTDPglucose => H2O + dTDP-4-oxo-6-deoxy-D-glucose | cytosol | 4.2.1.46 | pit:PIN17_A1761 | -
rxn02000_c: dTDP-4-dehydro-6-deoxy-D-glucose 3,5-epimerase | dTDP-4-oxo-6-deoxy-D-glucose <=> dTDP-4-oxo-L-rhamnose | cytosol | 5.1.3.13 | pit:PIN17_A1769 | -
rxn32259_c: Dtdp-4-Dehydrorhamnose Reductase | NADPH + H+ + dTDP-4-oxo-L-rhamnose <=> dTDP-rhamnose + NADP | cytosol | 1.1.1.133 | pit:PIN17_A1691 | -
rxn34232_c: Hexokinase | ATP + D-Glucose <=> ADP + H+ + D-glucose-6-phosphate | cytosol | 2.7.1.1, 2.7.1.2 | myl:C3E77_01360 or pit:PIN17_A1688 | -
rxn38174_c: 1D-myo-inositol-3-phosphate lyase (isomerizing) | 6-O-phosphonato-alpha-D-glucopyranose => Inositol 3-phosphate | cytosol | 5.5.1.4 | pit:PIN17_0280 | -

Genes: xyl:ET495_09035, pit:PIN17_A1835, myl:C3E77_01360, pit:PIN17_A1688, pit:PIN17_0280, pit:PIN17_A1761, pit:PIN17_A1769, pit:PIN17_A1691